Ubiquinone and other pterpenoids biosynthesis in an organism or community that the file does not name
Subsystem of ModelinRefCondition_4adcho_c (bgoli/cbmpy-dev), a genome-scale metabolic model of an organism or community that the file does not name. It holds 7 reactions.
The model file names no subsystems; reactions are grouped by the subsystem or pathway that their identifiers have in BiGG, VMH, KEGG or MetaCyc, so a group may be only a fragment of its pathway.

1. 1,4-dihydroxy-2-naphthoate phytyltransferase
   2 Oxidized ferredoxin + Phytyl diphosphate + 1,4-Dihydroxy-2-naphthoate -> H+ + CO2 + Diphosphate + 2 Reduced ferredoxin + Demethylphylloquinone  (cytosol)

2. homogenitisate phytyltransferase, EC 2.5.1.115
   H+ + Homogentisate + Phytyl diphosphate -> CO2 + Diphosphate + 2-Methyl-6-phytylquinol  (cytosol)

3. tocopherol cyclase (d), EC 5.5.1.24
   2-Methyl-6-phytylquinol -> delta-Tocopherol  (cytosol)

4. tocopherol O-methyltransferase(2), EC 2.1.1.95
   S-Adenosyl-L-methionine + delta-Tocopherol <-> H+ + S-Adenosyl-L-homocysteine + beta-Tocopherol  (cytosol)

5. 2-methyl-6-phytylbenzoquinone methyltransferase, EC 2.1.1.295
   S-Adenosyl-L-methionine + 2-Methyl-6-phytylquinol <-> H+ + S-Adenosyl-L-homocysteine + 2,3-Dimethyl-5-phytylquinol  (cytosol)

6. tocopherol cyclase (g), EC 5.5.1.24
   2,3-Dimethyl-5-phytylquinol <-> gamma-Tocopherol  (cytosol)

7. tocopherol O-methyltransferase, EC 2.1.1.95
   S-Adenosyl-L-methionine + gamma-Tocopherol <-> H+ + S-Adenosyl-L-homocysteine + alpha-Tocopherol  (cytosol)